Cardiolipin Biosynthesis CL(16:0/18:2(9Z,12Z)/18:2(9Z,12Z)/20:4(5Z,8Z,11Z,14Z)) (SMP0077483, PW078499)

Organism: Bos taurus
Category: Metabolic

Steps:
1. NADH + Dihydroxyacetone phosphate + Hydrogen Ion => NAD + Glycerol 3-phosphate; catalyst: Glycerol-3-phosphate dehydrogenase [NAD(+)], cytoplasmic (GPD1)
2. Palmityl-CoA + Glycerol 3-phosphate => Coenzyme A + LPA(16:0/0:0); catalyst: Dihydroxyacetone phosphate acyltransferase (GNPAT)
3. Linoleoyl-CoA + LPA(16:0/0:0) => Coenzyme A + PA(16:0/18:2(9Z,12Z)); catalyst: 1-acyl-sn-glycerol-3-phosphate acyltransferase delta (AGPAT4)
4. Transport: PA(16:0/18:2(9Z,12Z)) [Mitochondrial Outer Membrane] => PA(16:0/18:2(9Z,12Z)) [Mitochondrial Inner Membrane]
5. Cytidine triphosphate + PA(16:0/18:2(9Z,12Z)) => CDP-DG(16:0/18:2(9Z,12Z)) + Pyrophosphate; catalyst: Phosphatidate cytidylyltransferase 2 (CDS2); EC 2.7.7.41
6. CDP-DG(16:0/18:2(9Z,12Z)) + Glycerol 3-phosphate => Cytidine monophosphate + PGP(16:0/18:2(9Z,12Z)); catalyst: CDP-diacylglycerol--glycerol-3-phosphate 3-phosphatidyltransferase, mitochondrial (PGS1); EC 2.7.8.5
7. Water + PGP(16:0/18:2(9Z,12Z)) => PG(16:0/18:2(9Z,12Z)) + Phosphate; catalyst: Protein tyrosine phosphatase, mitochondrial 1 (PTPMT1)
8. CDP-DG(18:2(9Z,12Z)/20:4(5Z,8Z,11Z,14Z)) + PG(16:0/18:2(9Z,12Z)) => Cytidine monophosphate + CL(16:0/18:2(9Z,12Z)/18:2(9Z,12Z)/20:4(5Z,8Z,11Z,14Z)); catalyst: CRLS1 protein (CRLS1)

Linked pathways:
Glycolysis via Dihydroxyacetone phosphate

Proteins:
Glycerol-3-phosphate dehydrogenase [NAD(+)], cytoplasmic (GPD1, Q5EA88); Phosphatidate cytidylyltransferase 2 (CDS2, A0JNC1); Dihydroxyacetone phosphate acyltransferase (GNPAT, A4IF87); CDP-diacylglycerol--glycerol-3-phosphate 3-phosphatidyltransferase, mitochondrial (PGS1, Q2KJ28); CRLS1 protein (CRLS1, A5PJS7); Protein tyrosine phosphatase, mitochondrial 1 (PTPMT1, Q2NKZ7); 1-acyl-sn-glycerol-3-phosphate acyltransferase delta (AGPAT4, Q5E9R2)

Metabolites:
CDP-DG(16:0/18:2(9Z,12Z)); CDP-DG(18:2(9Z,12Z)/20:4(5Z,8Z,11Z,14Z)); CL(16:0/18:2(9Z,12Z)/18:2(9Z,12Z)/20:4(5Z,8Z,11Z,14Z)); Coenzyme A; Cytidine monophosphate; Cytidine triphosphate; Dihydroxyacetone phosphate; Glycerol 3-phosphate; Hydrogen Ion; LPA(16:0/0:0); Linoleoyl-CoA; NAD; NADH; PA(16:0/18:2(9Z,12Z)); PG(16:0/18:2(9Z,12Z)); PGP(16:0/18:2(9Z,12Z)); Palmityl-CoA; Phosphate; Pyrophosphate; Water

Summary:
Cardiolipin (CL) is an important component of the inner mitochondrial membrane where it constitutes about 20% of the total lipid composition. It is essential for the optimal function of numerous enzymes that are involved in mitochondrial energy metabolism. (Wikipedia) Cardiolipin biosynthesis occurs mainly in the mitochondria, but there also exists an alternative synthesis route for CDP-diacylglycerol that takes place in the endoplasmic reticulum. This second route may supplement this pathway. All membrane-localized enzymes are coloured dark green in the image. First, dihydroxyacetone phosphate (or glycerone phosphate) from glycolysis is used by the cytosolic enzyme glycerol-3-phosphate dehydrogenase [NAD(+)] to synthesize sn-glycerol 3-phosphate. Second, the mitochondrial outer membrane enzyme glycerol-3-phosphate acyltransferase esterifies an acyl-group to the sn-1 position of sn-glycerol 3-phosphate to form 1-acyl-sn-glycerol 3-phosphate (lysophosphatidic acid or LPA). Third, the enzyme 1-acyl-sn-glycerol-3-phosphate acyltransferase converts LPA into phosphatidic acid (PA or 1,2-diacyl-sn-glycerol 3-phosphate) by esterifying an acyl-group to the sn-2 position of the glycerol backbone. PA is then transferred to the inner mitochondrial membrane to continue cardiolipin synthesis. Fourth, magnesium-dependent phosphatidate cytidylyltransferase catalyzes the conversion of PA into CDP-diacylglycerol. Fifth, CDP-diacylglycerol--glycerol-3-phosphate 3-phosphatidyltransferase synthesizes phosphatidylglycerophosphate (PGP). Sixth, phosphatidylglycerophosphatase and protein-tyrosine phosphatase dephosphorylates PGP to form phosphatidylglycerol (PG). Last, cardiolipin synthase catalyzes the synthesis of cardiolipin by transferring a phosphatidyl group from a second CDP-diacylglycerol to PG. It requires a divalent metal cation cofactor.